One subsystem of AGORA 1.03 Peptoniphilus lacrimalis DSM 7455, a genome-scale metabolic model of Peptoniphilus lacrimalis DSM 7455: 15 reactions and 12 genes.

1. Adenosylhomocysteinase
   S-Adenosyl-L-homocysteine + H2O ⇌ Adenosine + L-homocysteine  (cytosol)
   Genes: g.29655.CDS.198

2. Cystathionine Beta-Synthase, EC 4.2.1.22
   L-homocysteine + L-serine → L-cystathionine + H2O  (cytosol)

3. Cystathionine G-Lyase, EC 4.4.1.1
   L-cystathionine + H2O → 2-Oxobutanoate + L-cysteine + Ammonium  (cytosol)

4. cysteine synthase (Thiosulfate)
   O-Acetyl-L-serine + Reduced thioredoxin + thiosulfate(2-) ⇌ acetate + L-cysteine + H+ + Sulfite + Oxidized thioredoxin  (cytosol)
   Genes: 1122949.3.peg.401

5. 5 methyltetrahydropteroyltriglutamate homocysteine S methyltransferase
   5 Methyltetrahydropteroyltri L glutamate + L-homocysteine → L-methionine + Tetrahydropteroyltri L glutamate  (cytosol)
   Genes: 1122949.3.peg.483

6. Methionine Adenosyltransferase, EC 2.5.1.6
   ATP + H2O + L-methionine → S-Adenosyl-L-methionine + phosphate + Diphosphate  (cytosol)
   Genes: g.29655.CDS.1281

7. S-adenosylhomocysteine nucleosidase reversible, EC 3.2.2.9
   S-Adenosyl-L-homocysteine + H2O ⇌ Adenine + S-Ribosyl-L-homocysteine  (cytosol)
   Genes: g.29655.CDS.1482 and g.29655.CDS.1482

8. ribosylhomocysteinase
   H2O + S-Ribosyl-L-homocysteine → L-homocysteine + D-ribose  (cytosol)

9. S-ribosylhomocysteine cleavage enzyme, EC 4.4.1.21
   S-Ribosyl-L-homocysteine → 4,5-dihydroxy-2,3-pentanedione + L-homocysteine  (cytosol)

10. homoserine O-trans-acetylase, EC 2.3.1.31
   Acetyl-CoA + L-homoserine ⇌ O-Acetyl-L-homoserine + CoA  (cytosol)
   Genes: g.29655.CDS.1251

11. 3-Mercaptolactate:NAD+ Oxidoreductase
   3-Mercaptolactate + NAD+ ⇌ H+ + 3-mercaptopyruvate + NADH  (cytosol)
   Genes: g.29655.CDS.272 or g.29655.CDS.755

12. 3-Mercaptopyruvate Sulfurtransferase, EC 2.8.1.2
   hydrogen cyanide + 3-mercaptopyruvate → H+ + pyruvate + thiocyanate  (cytosol)
   Genes: g.29655.CDS.160

13. Serine acetyltransferase (EC 2.3.1.30)
   Acetyl-CoA + L-serine → O-Acetyl-L-serine + CoA  (cytosol)
   Genes: 1122949.3.peg.400

14. cysteine synthase, EC 2.5.1.47, 2.5.1.65
   O-Acetyl-L-serine + Hydrogen sulfide → acetate + L-cysteine + H+  (cytosol)
   Genes: 1122949.3.peg.401

15. L-Serine Ammonia-Lyase Ec:4.3.1.17
   L-serine → Ammonium + pyruvate  (cytosol)
   Genes: g.29655.CDS.1652 and g.29655.CDS.1348

Genes: g.29655.CDS.198, g.29655.CDS.1482, 1122949.3.peg.401, g.29655.CDS.1251, g.29655.CDS.272, g.29655.CDS.755, g.29655.CDS.160, g.29655.CDS.1281, 1122949.3.peg.483, 1122949.3.peg.400, g.29655.CDS.1652, g.29655.CDS.1348

Subsystem: Methionine and cysteine metabolism